Nucleotide interconversion in Streptococcus mutans TCI 75
Subsystem of AGORA2 Streptococcus mutans TCI 75, a genome-scale metabolic model of Streptococcus mutans TCI 75, version 2.01. It holds 49 reactions and 49 genes.

1. Adenylate Kinase (ADK1), EC 2.7.4.3
   AMP + ATP <=> 2 ADP  (cytosol)
   Genes: K5A_RS0108890 or I6L88_RS07980

2. Adenylate Cyclase (ADNCYC), EC 4.6.1.1
   ATP => 3,5-cyclic AMP(1-) + Diphosphate  (cytosol)
   Genes: (K5A_RS0104725 or WP_002262290.1) or (K5A_RS0104725 or WP_002262290.1)

3. ADPribose Diphosphatase (ADPRDP), EC 3.6.1.13
   ADPribose + H2O => AMP + 2 H+ + alpha-D-Ribose 5-phosphate  (cytosol)
   Genes: K5A_RS0107280 or K5A_RS0106290 or WP_002263556.1 or I6L88_RS01585

4. Adenylosuccinate Synthase (ADSS), EC 6.3.4.4
   L-aspartate + GTP + IMP => N6-(1,2-Dicarboxyethyl)-AMP + GDP + 2 H+ + phosphate  (cytosol)
   Genes: K5A_RS0101150 or WP_002262728.1

5. 3, 5-Bisphosphate Nucleotidase (BPNT), EC 3.1.3.7, 3.1.3.97
   H2O + adenosine 3,5-bismonophosphate(4-) => AMP + phosphate  (cytosol)

6. ATPcytidine 5-Phosphotransferase (CYTDK1), EC 2.7.1.213, 2.7.1.48
   ATP + Cytidine => ADP + CMP + H+  (cytosol)
   Genes: K5A_RS0106175 or WP_002264340.1

7. cytidine kinase (GTP) (CYTDK2), EC 2.7.1.213, 2.7.1.48
   Cytidine + GTP => CMP + GDP + H+  (cytosol)
   Genes: K5A_RS0106175 or WP_002264340.1

8. ITPcytidine 5-phosphotransferase (CYTDK3), EC 2.7.4.14
   Cytidine + ITP(3-) => CMP + H+ + IDP(3-)  (cytosol)
   Genes: WP_002266688.1 or K5A_RS0103115

9. Cytidylate Kinase (CMP) (CYTK1), EC 2.7.4.14, 2.7.4.25
   ATP + CMP <=> ADP + CDP  (cytosol)
   Genes: K5A_RS0103115 or WP_002266688.1

10. Ribonucleoside-Diphosphate Reductase (CDP) (RNDR3), EC 1.17.4.1
   CDP + Reduced thioredoxin => dCDP + H2O + Oxidized thioredoxin  (cytosol)
   Genes: K5A_RS0103010 and K5A_RS0107945 and K5A_RS0103015

11. Cytidylate Kinase (dCMP) (CYTK2), EC 2.7.4.13, 2.7.4.14, 2.7.4.25
   ATP + dCMP <=> ADP + dCDP  (cytosol)
   Genes: K5A_RS0103115 or WP_002266688.1

12. Deoxyguanylate Kinase (dGMP:ATP) (DGK1), EC 2.7.4.12, 2.7.4.13, 2.7.4.8
   ATP + dGMP <=> ADP + dGDP  (cytosol)
   Genes: (K5A_RS0102120 or gmk) or (K5A_RS0102120 or gmk)

13. Deoxyuridine Kinase (ATP:Deoxyuridine) (DURIK1), EC 2.7.1.145, 2.7.1.21
   ATP + Deoxyuridine => ADP + dUMP + H+  (cytosol)
   Genes: K5A_RS0104910 or WP_025983482.1

14. Thymidylate Synthase (TMDS), EC 2.1.1.45
   dUMP + 5,10-Methylenetetrahydrofolate => 7,8-Dihydrofolate + dTMP  (cytosol)
   Genes: I6L88_RS04600 or K5A_RS0104205

15. DTMP Kinase (DTMPK), EC 2.7.4.12, 2.7.4.13, 2.7.4.9
   ATP + dTMP => ADP + dTDP  (cytosol)
   Genes: K5A_RS0107420 or tmk

16. Nucleoside-Diphosphate Kinase (ATP:dTDP) (NDPK4), EC 2.7.4.6
   ATP + dTDP <=> ADP + dTTP  (cytosol)

17. ATP:dUMP Phosphotransferase (URIDK3), EC 3.2.1.18
   ATP + dUMP <=> ADP + dUDP  (cytosol)
   Genes: (gmk or K5A_RS0102120) or tmk

18. Deoxyuridine Phosphorylase (DURIPP), EC 2.4.2.1, 2.4.2.2, 2.4.2.3, 2.4.2.4
   Deoxyuridine + phosphate <=> 2-Deoxy-D-ribose 1-phosphate + uracil  (cytosol)
   Genes: (K5A_RS0105525 or K5A_RS0105535) or (K5A_RS0105080 or WP_019321945.1) or (WP_002263785.1 or WP_002289755.1 or WP_002264102.1)

19. Guanylate Kinase (GMP:ATP) (GK1), EC 2.7.4.8
   ATP + GMP <=> ADP + GDP  (cytosol)
   Genes: (gmk or K5A_RS0102120) or (K5A_RS0102120 or gmk)

20. IMP Dehydrogenase (IMPD), EC 1.1.1.205
   H2O + IMP + NAD+ => H+ + NADH + Xanthosine 5-phosphate  (cytosol)
   Genes: K5A_RS0109600 or WP_002262457.1

21. 5-Nucleotidase (XMP) (NTD10), EC 3.1.3.5
   H2O + Xanthosine 5-phosphate => phosphate + xanthosine  (cytosol)
   Genes: K5A_RS0105450 or WP_032528057.1 or WP_019320717.1

22. Purine-Nucleoside Phosphorylase (Xanthosine) (PUNP7), EC 2.4.2.-, 2.4.2.1
   phosphate + xanthosine <=> alpha-D-Ribose 1-phosphate + Xanthine  (cytosol)
   Genes: (K5A_RS0105525 or K5A_RS0105535) or (WP_002263785.1 or WP_002264102.1 or WP_002289755.1)

23. Purine-Nucleoside Phosphorylase (Adenosine) (PUNP1), EC 2.4.2.1
   Adenosine + phosphate <=> Adenine + alpha-D-Ribose 1-phosphate  (cytosol)
   Genes: (K5A_RS0105525 or K5A_RS0105535) or (WP_002263785.1 or WP_002264102.1 or WP_002289755.1)

24. Guanosine Aminohydrolase (r1384), EC 3.5.4.15
   Guanosine + H2O + H+ <=> Ammonium + xanthosine  (cytosol)
   Genes: WP_019312868.1 or K5A_RS0105665

25. Inosine hydrolase (INSH), EC 3.2.2.8
   H2O + Inosine => Hypoxanthine + D-ribose  (cytosol)
   Genes: WP_002272917.1

26. Nucleoside-Diphosphate Kinase (ATP:GDP) (NDPK1), EC 2.7.4.6
   ATP + GDP <=> ADP + GTP  (cytosol)

27. Nucleoside-Diphosphate Kinase (ATP:UDP) (NDPK2), EC 2.7.4.6
   ATP + UDP <=> ADP + UTP  (cytosol)

28. CTP Synthase (NH3) (CTPS1), EC 6.3.4.2
   ATP + Ammonium + UTP => ADP + CTP + 2 H+ + phosphate  (cytosol)
   Genes: K5A_RS0100425 or (K5A_RS0101455 or WP_002264885.1)

29. ribonucleoside-triphosphate reductase (CTP) (RNTR3), EC 1.17.4.2
   CTP + Reduced thioredoxin => dCTP + H2O + Oxidized thioredoxin  (cytosol)
   Genes: K5A_RS0109215

30. UTPcytidine 5-phosphotransferase (CYTDK4), EC 2.7.1.48
   Cytidine + UTP => CMP + H+ + UDP  (cytosol)
   Genes: K5A_RS0106175 or WP_002264340.1

31. ribonucleoside-triphosphate reductase (UTP) (RNTR4), EC 1.17.4.2
   Reduced thioredoxin + UTP => dUTP + H2O + Oxidized thioredoxin  (cytosol)
   Genes: K5A_RS0109215

32. ATP:nucleoside-phosphate phosphotransferase (NPPH)
   ATP + Nucleoside phosphate <=> ADP + Nucleoside diphosphate  (cytosol)
   Genes: gmk or K5A_RS0102120

33. 5-Nucleotidase (dAMP) (NTD6), EC 3.1.3.5, 3.1.3.89
   dAMP(2-) + H2O => 2-deoxyadenosine + phosphate  (cytosol)
   Genes: WP_019320717.1 or WP_032528057.1 or K5A_RS0105450

34. Deoxyadenosine Deaminase (DADA), EC 3.5.4.4
   2-deoxyadenosine + H2O + H+ => Deoxyinosine + Ammonium  (cytosol)
   Genes: WP_002265184.1 or K5A_RS0105820

35. 5-Nucleotidase (AMP) (NTD7), EC 3.1.3.5
   AMP + H2O => Adenosine + phosphate  (cytosol)
   Genes: WP_019320717.1 or WP_032528057.1 or K5A_RS0105450

36. Adenosine Kinase (ADNK1), EC 2.7.1.20, 2.7.1.74
   Adenosine + ATP => ADP + AMP + H+  (cytosol)
   Genes: K5A_RS0107180 or WP_019315432.1

37. 5-Nucleotidase (dGMP) (NTD8), EC 3.1.3.5, 3.1.3.89
   dGMP + H2O => Deoxyguanosine + phosphate  (cytosol)
   Genes: WP_032528057.1 or K5A_RS0105450 or WP_019320717.1

38. 5-Nucleotidase (GMP) (NTD9), EC 3.1.3.5
   GMP + H2O => Guanosine + phosphate  (cytosol)
   Genes: WP_032528057.1 or K5A_RS0105450 or WP_019320717.1

39. Ribonucleoside-Diphosphate Reductase (ADP) (RNDR1), EC 1.17.4.1
   ADP + Reduced thioredoxin => dADP + H2O + Oxidized thioredoxin  (cytosol)
   Genes: K5A_RS0103010 and K5A_RS0107945 and K5A_RS0103015

40. guanylate kinase (GMPdATP) (GK2), EC 2.7.4.8
   dATP + GMP <=> dADP + GDP  (cytosol)
   Genes: K5A_RS0102120 or gmk

41. ATP:AMP Phosphotransferase Ec:2.7.4.11 (r0345)
   ATP + dAMP(2-) <=> ADP + dADP  (cytosol)
   Genes: K5A_RS0108890 or I6L88_RS07980

42. Ribonucleoside-Diphosphate Reductase (GDP) (RNDR2), EC 1.17.4.1
   GDP + Reduced thioredoxin => dGDP + H2O + Oxidized thioredoxin  (cytosol)
   Genes: K5A_RS0103010 and K5A_RS0107945 and K5A_RS0103015

43. Ribonucleoside-Diphosphate Reductase (UDP) (RNDR4), EC 1.17.4.1
   Reduced thioredoxin + UDP => dUDP + H2O + Oxidized thioredoxin  (cytosol)
   Genes: K5A_RS0103015 and K5A_RS0107945 and K5A_RS0103010

44. ribonucleoside-triphosphate reductase (ATP) (RNTR1), EC 1.17.4.2
   ATP + Reduced thioredoxin => dATP + H2O + Oxidized thioredoxin  (cytosol)
   Genes: K5A_RS0109215

45. ribonucleoside-triphosphate reductase (GTP) (RNTR2), EC 1.17.4.2
   GTP + Reduced thioredoxin => dGTP + H2O + Oxidized thioredoxin  (cytosol)
   Genes: K5A_RS0109215

46. Nucleoside triphosphate tripolyhydrolase (NTPTP1), EC 3.1.5.1
   dGTP + H2O => Deoxyguanosine + triphosphate(5-)  (cytosol)
   Genes: K5A_RS0103220

47. adenylate kinase (Inorganic triphosphate) (ADK2), EC 2.7.4.3
   AMP + triphosphate(5-) <=> ADP + Diphosphate  (cytosol)
   Genes: I6L88_RS07980 or K5A_RS0108890

48. Thymidine Kinase (ATP:Thymidine) (TMDK1), EC 2.7.1.145, 2.7.1.21
   ATP + Thymidine => ADP + dTMP + H+  (cytosol)
   Genes: K5A_RS0104910 or WP_025983482.1

49. UMP Kinase (UMPK), EC 2.7.4.14, 2.7.4.22, 2.7.4.4
   ATP + UMP <=> ADP + UDP  (cytosol)
   Genes: (K5A_RS0108890 or I6L88_RS07980) or (K5A_RS0102120 or gmk)

Genes: K5A_RS0108890, I6L88_RS07980, K5A_RS0104725, WP_002262290.1, K5A_RS0107180, WP_019315432.1, K5A_RS0107280, K5A_RS0106290, WP_002263556.1, I6L88_RS01585, K5A_RS0101150, WP_002262728.1, K5A_RS0100425, K5A_RS0101455, WP_002264885.1, K5A_RS0106175, WP_002264340.1, WP_002266688.1, K5A_RS0103115, WP_002265184.1, K5A_RS0105820, K5A_RS0102120, gmk, K5A_RS0107420, tmk, K5A_RS0104910, WP_025983482.1, K5A_RS0105525, K5A_RS0105535, K5A_RS0105080, WP_019321945.1, WP_002263785.1, WP_002289755.1, WP_002264102.1, K5A_RS0109600, WP_002262457.1, WP_002272917.1, K5A_RS0105450, WP_032528057.1, WP_019320717.1, K5A_RS0103220, K5A_RS0103010, K5A_RS0107945, K5A_RS0103015, K5A_RS0109215, I6L88_RS04600, K5A_RS0104205, WP_019312868.1, K5A_RS0105665